lane122s000523_bin.1.p (franciscozorrilla/soil_auxo): Nucleotide Metabolism
Organism: an organism or community that the file does not name
3 reactions and 3 genes.
The model file names no subsystems; reactions are grouped by the subsystem or pathway that their identifiers have in BiGG, VMH, KEGG or MetaCyc, so a group may be only a fragment of its pathway.

reaction | equation | compartment | EC | gene rule | PMID
ADK2: Adenylate kinase (Inorganic triphosphate) | AMP + Inorganic triphosphate <=> ADP + Diphosphate | cytosol | 2.7.4.3 | NODE_28_length_77853_cov_120_902026_9 | -
CTPS1: CTP synthase  NH3 | ATP + Ammonium + UTP => ADP + CTP + 2 H+ + Phosphate | cytosol | 6.3.4.2 | NODE_19_length_99985_cov_110_728110_17 | -
MCSNAH: 5-Methylcytosine aminohydrolase | 5-Methylcytosine + H2O + H+ => Ammonium + Thymine | cytosol | 3.5.4.1 | NODE_12_length_147622_cov_123_987739_11 | -